Soybean_GSMM (LucianaMartins26/DielModels): genome-scale metabolic model of an organism or community that the file does not name
File Soybean_GSMM.xml in the GitHub repository LucianaMartins26/DielModels.

The model has 3001 reactions, 2814 metabolites and 6127 genes. Metabolites by compartment: cytosol 2293, compartment p 290, mitochondrion 137, compartment x 74, vacuole 20.
The model file names no subsystems; reactions are grouped by the subsystem or pathway that their identifiers have in BiGG, VMH, KEGG or MetaCyc, so a group may be only a fragment of its pathway.

Subsystems (reactions, genes):
- Reactions with no subsystem: 482, 1056
- Transport: 226, 0
- Exchange and demand reactions: 84, 0
- superpathway of chorismate metabolism: 48, 125
- superpathway of fatty acid biosynthesis II (plant): 39, 37
- plant sterol biosynthesis: 31, 29
- superpathway of purine nucleotides de novo biosynthesis II: 27, 55
- Purine metabolism: 23, 274
- homolactic fermentation: 22, 133
- superpathway of branched chain amino acid biosynthesis: 20, 45
- superpathway of carotenoid biosynthesis in plants: 20, 55
- tRNA charging: 19, 103
- superpathway of mycolate biosynthesis: 19, 0
- jasmonic acid biosynthesis: 18, 51
- Phenylpropanoid biosynthesis: 16, 110
- ascorbate glutathione cycle: 16, 36
- mixed acid fermentation: 16, 58
- superpathway of pterocarpan biosynthesis (via formononetin): 16, 50
- very long chain fatty acid biosynthesis II: 16, 4
- suberin monomers biosynthesis: 15, 77
- pyrimidine deoxyribonucleotides de novo biosynthesis III: 14, 6
- Pyrimidine metabolism: 14, 27
- phytate degradation I: 14, 11
- Calvin-Benson-Bassham cycle: 13, 51
- superpathway of histidine, purine, and pyrimidine biosynthesis: 12, 48
- superpathway of (Kdo)2-lipid A biosynthesis: 12, 16
- brassinosteroid biosynthesis II: 12, 15
- superpathway of purines degradation in plants: 11, 29
- carotenoid cleavage: 11, 8
- superpathway of phospholipid biosynthesis II (plants): 10, 48
- L-histidine biosynthesis: 10, 24
- adenosylcobalamin biosynthesis II (aerobic): 10, 30
- gibberellin inactivation I (2beta-hydroxylation): 10, 39
- steviol glucoside biosynthesis (rebaudioside A biosynthesis): 10, 5
- superpathway of pterocarpan biosynthesis (via daidzein): 10, 27
- isoflavonoid biosynthesis II: 10, 22
- superpathway of ergosterol biosynthesis I: 9, 47
- superpathway of tetrahydroxyxanthone biosynthesis: 9, 1
- colanic acid building blocks biosynthesis: 9, 58
- quercetin sulfate biosynthesis: 9, 1
- eupatolitin 3-O-glucoside biosynthesis: 9, 1
- morphine biosynthesis: 8, 44
- L-arginine biosynthesis I (via L-ornithine): 8, 35
- detoxification of reactive carbonyls in chloroplasts: 8, 34
- traumatin and (Z)-3-hexen-1-yl acetate biosynthesis: 8, 29
- glycyrrhetinate biosynthesis: 8, 20
- curcumin glucoside biosynthesis: 8, 1
- salvigenin biosynthesis: 8, 18
- anthocyanidin modification (Arabidopsis): 8, 12
- L-valine degradation I: 7, 15
- N10-formyl-tetrahydrofolate biosynthesis: 7, 37
- inositol diphosphates biosynthesis: 7, 5
- vitamin E biosynthesis (tocopherols): 7, 20
- linamarin biosynthesis: 7, 7
- cutin biosynthesis: 7, 20
- superpathway of seleno-compound metabolism: 7, 9
- superpathway of indole-3-acetate conjugate biosynthesis: 7, 16
- trans-zeatin biosynthesis: 7, 37
- cytokinins 7-N-glucoside biosynthesis: 7, 2
- Glucosinolate biosynthesis: 6, 11
- GA12 biosynthesis: 6, 5
- papaverine biosynthesis: 6, 0
- ajmaline and sarpagine biosynthesis: 6, 29
- 1D-myo-inositol hexakisphosphate biosynthesis III (Spirodela polyrrhiza): 6, 15
- L-leucine degradation I: 6, 19
- S-methyl-5-thio-alpha-D-ribose 1-phosphate degradation I: 6, 17
- L-cysteine biosynthesis I: 6, 31
- L-lysine biosynthesis I: 6, 24
- superpathway of pentose and pentitol degradation: 6, 3
- photorespiration: 6, 15
- pyridine nucleotide cycling (plants): 6, 40
- phytate degradation II: 6, 0
- superpathway of C28 brassinosteroid biosynthesis: 6, 9
- soybean saponin I biosynthesis: 6, 36
- cholesterol biosynthesis II (via 24,25-dihydrolanosterol): 6, 3
- flavonol biosynthesis: 6, 6
- acylated cyanidin galactoside biosynthesis: 6, 2
- costunolide biosynthesis: 6, 7
- cytokinins 9-N-glucoside biosynthesis: 6, 2
- superpathway of gibberellin biosynthesis: 6, 12
- pelargonidin conjugates biosynthesis: 6, 2
- gentiodelphin biosynthesis: 6, 2
- superpathway of diterpene resin acids biosynthesis: 6, 4
- matairesinol biosynthesis: 6, 14
- 2,4,6-trinitrotoluene degradation: 6, 7
- menthol biosynthesis: 5, 28
- taxol biosynthesis: 5, 15
- purine nucleobases degradation I (anaerobic): 5, 14
- (S)-reticuline biosynthesis I: 5, 21
- linear furanocoumarin biosynthesis: 5, 4
- cis-vaccenate biosynthesis: 5, 3
- coumarin biosynthesis (via 2-coumarate): 5, 11
- methylerythritol phosphate pathway I: 5, 22
- beta-alanine biosynthesis II: 5, 0
- L-asparagine degradation III (mammalian): 5, 18
- Glycine, serine and threonine metabolism: 5, 14
- pentose phosphate pathway (oxidative branch) I: 5, 21
- L-alanine degradation II (to D-lactate): 5, 14
- Starch and sucrose metabolism: 5, 27
- superoxide radicals degradation: 5, 17
- flavin biosynthesis II (archaea): 5, 13
- superpathway of methylglyoxal degradation: 5, 42
- L-methionine biosynthesis I: 5, 21
- pyridoxal 5'-phosphate salvage I: 5, 5
- spermine and spermidine degradation I: 5, 25
- spermidine hydroxycinnamic acid conjugates biosynthesis: 5, 9
- germacrene biosynthesis: 5, 8
- naringenin C-glucosylation: 5, 2
- L-ascorbate degradation V: 5, 18
- betacyanin biosynthesis: 5, 13
- eriodictyol C-glucosylation: 5, 2
- pinocembrin C-glucosylation: 5, 2
- vitamin E biosynthesis (tocotrienols): 5, 15
- violdelphin biosynthesis: 5, 2
- isoflavonoid biosynthesis I: 5, 36
- cytokinins degradation: 5, 10
- gibberellin biosynthesis III (early C-13 hydroxylation): 5, 28
- rosmarinic acid biosynthesis I: 5, 0
- chlorophyll cycle: 5, 11
- shisonin biosynthesis: 5, 1
- alliin metabolism: 5, 6
- L-isoleucine degradation I: 4, 6
- gluconeogenesis I: 4, 30
- aerobic respiration I (cytochrome c): 4, 122
- L-lysine biosynthesis IV: 4, 12
- volatile cinnamoic ester biosynthesis: 4, 1
- salvianin biosynthesis: 4, 1
- sphingolipid biosynthesis (plants): 4, 18
- oleate biosynthesis I (plants): 4, 39
- superpathway of D-myo-inositol (1,4,5)-trisphosphate metabolism: 4, 30
- pyridoxal 5'-phosphate salvage II (plants): 4, 22
- Cysteine and methionine metabolism: 4, 6
- bile acid biosynthesis, neutral pathway: 4, 2
- NADH repair: 4, 4
- NAD de novo biosynthesis II (from tryptophan): 4, 16
- Porphyrin and chlorophyll metabolism: 4, 18
- superpathway of pyrimidine ribonucleosides salvage: 4, 8
- purine deoxyribonucleosides salvage: 4, 6
- coenzyme A biosynthesis I (prokaryotic): 4, 16
- dTDP-L-rhamnose biosynthesis: 4, 5
- L-ascorbate biosynthesis I (L-galactose pathway): 4, 13
- L-ornithine biosynthesis II: 4, 14
- glutathione-peroxide redox reactions: 4, 7
- (aminomethyl)phosphonate degradation: 4, 45
- NAD/NADH phosphorylation and dephosphorylation: 4, 4
- cyanate degradation: 4, 1
- spermine and spermidine degradation II: 4, 0
- hispidol and hispidol 4'-O-beta-D-glucoside biosynthesis: 4, 14
- (3E)-4,8-dimethylnona-1,3,7-triene biosynthesis I: 4, 4
- taxiphyllin biosynthesis: 4, 0
- fatty acid salvage: 4, 0
- phytocassanes biosynthesis, shared reactions: 4, 1
- esculetin modification: 4, 9
- superpathway of scopolin and esculin biosynthesis: 4, 7
- genistein conjugates interconversion: 4, 0
- daidzein conjugates interconversion: 4, 0
- medicarpin conjugates interconversion: 4, 0
- maackiain conjugates interconversion: 4, 0
- biochanin A conjugates interconversion: 4, 14
- cytokinin-O-glucosides biosynthesis: 4, 34
- formononetin conjugates interconversion: 4, 0
- capsidiol biosynthesis: 4, 1
- gibberellin biosynthesis II (early C-3 hydroxylation): 4, 5
- volatile benzenoid biosynthesis I (ester formation): 4, 22
- superpathway of isoflavonoids (via naringenin): 4, 0
- resveratrol biosynthesis: 4, 3
- secologanin and strictosidine biosynthesis: 4, 50
- galactosylcyclitol biosynthesis: 4, 2
- divinyl ether biosynthesis I: 4, 36
- monolignol glucosides biosynthesis: 4, 2
- furaneol and mesifurane biosynthesis: 4, 6
- cholesterol biosynthesis I: 4, 2
- mannitol degradation II: 3, 4
- abscisic acid biosynthesis: 3, 17
- oxygenic photosynthesis: 3, 35
- uracil degradation I (reductive): 3, 7
- L-lysine degradation XI (mammalian): 3, 2
- phosphopantothenate biosynthesis I: 3, 5
- ubiquinol-9 biosynthesis (prokaryotic): 3, 2
- sinapate ester biosynthesis: 3, 20
- stachyose biosynthesis: 3, 21
- Ubiquinone and other terpenoid-quinone biosynthesis: 3, 11
- glucosinolate biosynthesis from phenylalanine: 3, 22
- rosmarinic acid biosynthesis II: 3, 3
- 1D-myo-inositol hexakisphosphate biosynthesis I (from Ins(1,4,5)P3): 3, 1
- 2-oxoglutarate decarboxylation to succinyl-CoA: 3, 6
- cyanide detoxification I: 3, 2
- 2-methylketone biosynthesis: 3, 6
- chlorophyll a degradation I: 3, 5
- ethylene biosynthesis I (plants): 3, 62
- Phenylalanine metabolism: 3, 13
- peptidoglycan biosynthesis II (staphylococci): 3, 6
- heterolactic fermentation: 3, 31
- acetoacetate degradation (to acetyl CoA): 3, 4
- purine nucleotides degradation II (aerobic): 3, 4
- superpathway of L-arginine, putrescine, and 4-aminobutanoate degradation: 3, 6
- L-arginine degradation IV (arginine decarboxylase/agmatine deiminase pathway): 3, 7
- allantoin degradation to glyoxylate II: 3, 7
- flavonoid biosynthesis (in equisetum): 3, 3
- L-alanine biosynthesis I: 3, 2
- Steroid hormone biosynthesis: 3, 11
- nucleoside and nucleotide degradation (archaea): 3, 0
- biotin biosynthesis I: 3, 4
- pyrimidine deoxyribonucleosides salvage: 3, 6
- sulfide oxidation III (persulfide dioxygenase): 3, 2
- L-tyrosine degradation I: 3, 6
- O-antigen building blocks biosynthesis (E. coli): 3, 7
- Glycolysis / Gluconeogenesis: 3, 15
- ammonia assimilation cycle III: 3, 14
- glutathione biosynthesis: 3, 8
- glycerol-3-phosphate to cytochrome bo oxidase electron transfer: 3, 3
- heme b biosynthesis II (anaerobic): 3, 13
- Butanoate metabolism: 3, 1
- nicotine biosynthesis: 3, 3
- L-ascorbate biosynthesis IV: 3, 8
- C4 photosynthetic carbon assimilation cycle, NADP-ME type: 3, 5
- NAD phosphorylation and dephosphorylation: 3, 8
- thiamine salvage II: 3, 6
- L-arginine degradation V (arginine deiminase pathway): 3, 3
- superpathay of heme b biosynthesis from glutamate: 3, 5
- methylhalides biosynthesis (plants): 3, 1
- glucosinolate biosynthesis from homomethionine: 3, 2
- glucosinolate biosynthesis from dihomomethionine: 3, 2
- Pentose and glucuronate interconversions: 3, 10
- farnesylcysteine salvage pathway: 3, 2
- Sesquiterpenoid and triterpenoid biosynthesis: 3, 15
- poly-hydroxy fatty acids biosynthesis: 3, 0
- fatty acid biosynthesis (plant mitochondria): 3, 3
- salidroside biosynthesis: 3, 2
- pyruvate fermentation to hexanol (engineered): 3, 3
- Citrate cycle (TCA cycle): 3, 8
- betulinate biosynthesis: 3, 6
- ursolate biosynthesis: 3, 6
- oleanolate biosynthesis: 3, 9
- 5-deoxystrigol biosynthesis: 3, 13
- luteolinidin 5-O-glucoside biosynthesis: 3, 1
- apigeninidin 5-O-glucoside biosynthesis: 3, 1
- 2,3-trans-flavanols biosynthesis: 3, 2
- cyanidin 3,7-diglucoside polyacylation biosynthesis: 3, 2
- 3beta-hydroxysesquiterpene lactone biosynthesis: 3, 9
- phenylpropanoids methylation (ice plant): 3, 1
- Flavonoid biosynthesis: 3, 8
- 3,8-divinyl-chlorophyllide a biosynthesis III (aerobic, light independent): 3, 4
- choline biosynthesis II: 3, 0
- beta-alanine betaine biosynthesis: 3, 2
- luteolin biosynthesis: 3, 3
- 6,7,4'-trihydroxyisoflavone biosynthesis: 3, 21
- phytyl diphosphate biosynthesis: 3, 0
- anthocyanidin sophoroside metabolism: 3, 12
- bixin biosynthesis: 3, 1
- quercetin glycoside biosynthesis (Arabidopsis): 3, 28
- kaempferol glycoside biosynthesis (Arabidopsis): 3, 4
- ajugose biosynthesis II (galactinol-independent): 3, 4
- molybdenum cofactor biosynthesis: 3, 4
- farnesene biosynthesis: 3, 5
- crocetin esters biosynthesis: 3, 5
- 9-lipoxygenase and 9-allene oxide synthase pathway: 3, 2
- abietic acid biosynthesis: 3, 20
- lupanine biosynthesis: 3, 2
- propanethial S-oxide biosynthesis: 3, 10
- ubiquinol-7 biosynthesis (prokaryotic): 3, 0
- ubiquinol-10 biosynthesis (prokaryotic): 3, 0
- eugenol and isoeugenol biosynthesis: 3, 20
- stearate biosynthesis I (animals and fungi): 3, 7
- lotaustralin biosynthesis: 3, 7
- superpathway of acetyl-CoA biosynthesis: 3, 26
- L-ascorbate biosynthesis II (L-gulose pathway): 3, 0
- L-arginine degradation VI (arginase 2 pathway): 3, 0
- thioredoxin pathway: 3, 50
- vindoline and vinblastine biosynthesis: 2, 30
- dhurrin biosynthesis: 2, 8
- abscisic acid degradation to phaseic acid: 2, 21
- glycolysis IV (plant cytosol): 2, 15
- phytochromobilin biosynthesis: 2, 3
- Arginine and proline metabolism: 2, 14
- assimilatory sulfate reduction II: 2, 2
- sphingosine and sphingosine-1-phosphate metabolism: 2, 3
- 2-hydroxybiphenyl degradation: 2, 7
- gossypetin metabolism: 2, 1
- superpathway of fatty acid biosynthesis initiation (E. coli): 2, 6
- coniferin metabolism: 2, 10
- 2'-deoxymugineic acid phytosiderophore biosynthesis: 2, 8
- L-phenylalanine degradation III: 2, 2
- 1D-myo-inositol hexakisphosphate biosynthesis II (mammalian): 2, 9
- superpathway of NAD biosynthesis in eukaryotes: 2, 10
- superpathway of cytosolic glycolysis (plants), pyruvate dehydrogenase and TCA cycle: 2, 6
- L-serine biosynthesis II: 2, 4
- fructose 2,6-bisphosphate biosynthesis: 2, 7
- Aminobenzoate degradation: 2, 7
- S-methyl-5'-thioadenosine degradation I: 2, 11
- gamma-glutamyl cycle: 2, 1
- D-serine metabolism: 2, 2
- hyoscyamine and scopolamine biosynthesis: 2, 27
- superpathway of acetate utilization and formation: 2, 14
- jadomycin biosynthesis: 2, 20
- adenine and adenosine salvage I: 2, 14
- sulfate activation for sulfonation: 2, 6
- D-galactose degradation I (Leloir pathway): 2, 0
- superpathway of allantoin degradation in yeast: 2, 4
- reductive TCA cycle I: 2, 17
- mandelate degradation I: 2, 7
- Glycerophospholipid metabolism: 2, 12
- L-cysteine biosynthesis III (from L-homocysteine): 2, 1
- pyrimidine ribonucleosides salvage II: 2, 7
- methylglyoxal degradation VI: 2, 2
- peptidoglycan biosynthesis I (meso-diaminopimelate containing): 2, 4
- pyrimidine deoxyribonucleotides biosynthesis from CTP: 2, 2
- pyrimidine deoxyribonucleotides dephosphorylation: 2, 8
- leucopelargonidin and leucocyanidin biosynthesis: 2, 13
- eumelanin biosynthesis: 2, 9
- juvenile hormone III biosynthesis I: 2, 0
- nitrate reduction II (assimilatory): 2, 8
- superpathway of 4-aminobutanoate degradation: 2, 9
- D-galactose detoxification: 2, 6
- geraniol and geranial biosynthesis: 2, 2
- glycogen biosynthesis I (from ADP-D-Glucose): 2, 30
- UDP-N-acetyl-D-galactosamine biosynthesis II: 2, 12
- glutaryl-CoA degradation: 2, 0
- reactive oxygen species degradation: 2, 7
- superpathway of guanine and guanosine salvage: 2, 2
- L-threonine biosynthesis: 2, 5
- dhurrin degradation: 2, 1
- sucrose degradation V (sucrose alpha-glucosidase): 2, 3
- UDP-beta-L-arabinose biosynthesis II (from beta-L-arabinose): 2, 4
- anthocyanin biosynthesis (pelargonidin 3-O-glucoside): 2, 0
- beta-Alanine metabolism: 2, 4
- superpathway of glycol metabolism and degradation: 2, 4
- mannitol biosynthesis: 2, 1
- L-dopa and L-dopachrome biosynthesis: 2, 8
- myo-inositol biosynthesis: 2, 10
- superpathway of L-arginine and L-ornithine degradation: 2, 2
- L-cysteine biosynthesis IX (Trichomonas vaginalis): 2, 9
- L-tyrosine biosynthesis II: 2, 14
- C20 prostanoid biosynthesis: 2, 8
- pseudouridine degradation: 2, 9
- 4-amino-2-methyl-5-diphosphomethylpyrimidine biosynthesis: 2, 4
- methylquercetin biosynthesis: 2, 7
- octane oxidation: 2, 0
- berberine biosynthesis: 2, 52
- toxoflavin biosynthesis: 2, 4
- ribose phosphorylation: 2, 6
- methyl indole-3-acetate interconversion: 2, 8
- tetradecanoate biosynthesis (mitochondria): 2, 1
- L-glutamate degradation IV: 2, 2
- L-ascorbate biosynthesis V: 2, 0
- free phenylpropanoid acid biosynthesis: 2, 2
- t-anethole biosynthesis: 2, 1
- oxidized GTP and dGTP detoxification: 2, 7
- glucosinolate biosynthesis from tryptophan: 2, 18
- glucosinolate biosynthesis from trihomomethionine: 2, 2
- glucosinolate biosynthesis from tetrahomomethionine: 2, 2
- glucosinolate biosynthesis from pentahomomethionine: 2, 2
- glucosinolate biosynthesis from hexahomomethionine: 2, 2
- stachyose degradation: 2, 8
- pyruvate fermentation to butanoate: 2, 5
- lotaustralin degradation: 2, 20
- sesquiterpenoid phytoalexins biosynthesis: 2, 35
- indole-3-acetate biosynthesis II: 2, 24
- gallate biosynthesis: 2, 3
- L-rhamnose degradation II: 2, 1
- UTP and CTP dephosphorylation II: 2, 4
- scopoletin biosynthesis: 2, 10
- 6-gingerol analog biosynthesis (engineered): 2, 0
- pyrethrin I biosynthesis: 2, 10
- L-ascorbate degradation III: 2, 0
- umbelliferone biosynthesis: 2, 6
- kanamycin biosynthesis: 2, 1
- 2,2'-dihydroxybiphenyl degradation: 2, 2
- ginsenosides biosynthesis: 2, 10
- nitric oxide biosynthesis I (plants): 2, 5
- UTP and CTP dephosphorylation I: 2, 1
- wogonin metabolism: 2, 0
- Fatty acid elongation: 2, 0
- octanoyl-[acyl-carrier protein] biosynthesis (mitochondria, yeast): 2, 0
- methylphosphonate degradation II: 2, 4
- phospholipid remodeling (phosphatidylcholine, yeast): 2, 4
- (+)-secoisolariciresinol diglucoside biosynthesis: 2, 6
- GDP-L-galactose biosynthesis: 2, 5
- plastoquinol-9 biosynthesis I: 2, 13
- formaldehyde oxidation II (glutathione-dependent): 2, 2
- indole-3-acetate activation I: 2, 14
- cis-zeatin biosynthesis: 2, 0
- superpathway of benzoxazinoid glucosides biosynthesis: 2, 1
- caffeine biosynthesis I: 2, 12
- leucodelphinidin biosynthesis: 2, 0
- Carotenoid biosynthesis: 2, 12
- chlorophyll a degradation II: 2, 9
- syringetin biosynthesis: 2, 1
- betalamic acid biosynthesis: 2, 6
- betaxanthin biosynthesis (via dopaxanthin): 2, 0
- levopimaric acid biosynthesis: 2, 4
- 3,5-dimethoxytoluene biosynthesis: 2, 10
- 1,3,5-trimethoxybenzene biosynthesis: 2, 19
- menaquinol-7 biosynthesis: 2, 1
- magnoflorine biosynthesis: 2, 3
- petroselinate biosynthesis: 2, 0
- homofuraneol biosynthesis: 2, 5
- glycine betaine biosynthesis IV (from glycine): 2, 11
- uracil degradation III: 2, 2
- sphingolipid recycling and degradation (yeast): 2, 3
- extended VTC2 cycle: 2, 4
- hypotaurine degradation: 2, 9
- phytol degradation: 2, 0
- brassinosteroids inactivation: 2, 11
- spermine biosynthesis: 2, 15
- sucrose biosynthesis II: 2, 10
- dissimilatory sulfate reduction I (to hydrogen sufide)): 2, 4
- (-)-camphor biosynthesis: 1, 6
- arachidonate metabolites biosynthesis: 1, 2
- backdoor pathway of androgen biosynthesis: 1, 12
- propene degradation: 1, 1
- superpathway of steroid hormone biosynthesis: 1, 0
- glycerol-3-phosphate shuttle: 1, 11
- dehydro-D-arabinono-1,4-lactone biosynthesis: 1, 8
- Steroid biosynthesis: 1, 14
- naphthalene degradation (aerobic): 1, 0
- ascorbate recycling (cytosolic): 1, 49
- ubiquinol-6 bypass biosynthesis (eukaryotic): 1, 2
- staurosporine biosynthesis: 1, 11
- ergosterol biosynthesis II: 1, 2
- lupulone and humulone biosynthesis: 1, 2
- indole-3-acetate inactivation IX: 1, 6
- archaetidylserine and archaetidylethanolamine biosynthesis: 1, 1
- beta-alanine degradation II: 1, 0
- 1D-myo-inositol hexakisphosphate biosynthesis V (from Ins(1,3,4)P3): 1, 9
- Amino sugar and nucleotide sugar metabolism: 1, 2
- GDP-glucose biosynthesis: 1, 0
- UDP-alpha-D-glucuronate biosynthesis (from myo-inositol): 1, 3
- nicotinate degradation III: 1, 2
- acetyl-CoA fermentation to butanoate II: 1, 6
- m-cresol degradation: 1, 2
- Benzoate degradation: 1, 2
- fatty acid elongation -- saturated: 1, 7
- catechol degradation to beta-ketoadipate: 1, 1
- 4-chlorobenzoate degradation: 1, 0
- catechol degradation to 2-hydroxypentadienoate I: 1, 2
- anaerobic energy metabolism (invertebrates, cytosol): 1, 6
- Propanoate metabolism: 1, 0
- ent-kaurene biosynthesis I: 1, 10
- isoprene biosynthesis I: 1, 8
- coenzyme M biosynthesis I: 1, 2
- deacetylcephalosporin C biosynthesis: 1, 5
- diterpene phytoalexins precursors biosynthesis: 1, 5
- L-asparagine biosynthesis III (tRNA-dependent): 1, 10
- glutaminyl-tRNAgln biosynthesis via transamidation: 1, 9
- biotin biosynthesis II: 1, 3
- adenine and adenosine salvage VI: 1, 6
- adenine and adenosine salvage II: 1, 8
- L-methionine degradation I (to L-homocysteine): 1, 4
- S-adenosyl-L-methionine cycle I: 1, 4
- Sulfur metabolism: 1, 11
- inosine-5'-phosphate biosynthesis II: 1, 2
- glycine biosynthesis III: 1, 14
- ethanol degradation I: 1, 0
- trehalose degradation VI (periplasmic): 1, 11
- D-sorbitol biosynthesis I: 1, 1
- Lysine degradation: 1, 0
- melibiose degradation: 1, 0
- Acridone alkaloid biosynthesis: 1, 1
- L-arginine degradation VII (arginase 3 pathway): 1, 4
- L-asparagine biosynthesis II: 1, 9
- superpathway of L-asparagine biosynthesis: 1, 9
- L-asparagine degradation I: 1, 7
- Alanine, aspartate and glutamate metabolism: 1, 4
- glycine betaine biosynthesis I (Gram-negative bacteria): 1, 2
- benzene degradation: 1, 1
- anaerobic aromatic compound degradation (Thauera aromatica): 1, 0
- maltose degradation: 1, 0
- lactose degradation III: 1, 0
- Nitrogen metabolism: 1, 31
- L-phenylalanine biosynthesis II: 1, 11
- 4-chlorocatechol degradation: 1, 4
- (4R)-carvone biosynthesis: 1, 4
- o-diquinones biosynthesis: 1, 15
- cellulose biosynthesis: 1, 53
- cinnamate esters biosynthesis: 1, 13
- L-tyrosine biosynthesis III: 1, 1
- L-methionine biosynthesis II (plants): 1, 3
- superpathway of L-cysteine biosynthesis (fungi): 1, 3
- taurine biosynthesis II: 1, 19
- pyrimidine nucleobases salvage II: 1, 0
- pyrimidine deoxyribonucleosides degradation: 1, 4
- D-Alanine metabolism: 1, 1
- D-arabinose degradation II: 1, 0
- xylitol degradation: 1, 1
- pyrimidine deoxyribonucleotides de novo biosynthesis II: 1, 0
- D-galactonate degradation: 1, 2
- siroheme biosynthesis: 1, 0
- dolichol and dolichyl phosphate biosynthesis: 1, 2
- pyruvate fermentation to butanol I: 1, 21
- Riboflavin metabolism: 1, 4
- geranylgeranyl diphosphate biosynthesis: 1, 10
- cyanide detoxification II: 1, 1
- GDP-L-fucose biosynthesis II (from L-fucose): 1, 2
- pentagalloylglucose biosynthesis: 1, 2
- superpathway of tetrahydrofolate biosynthesis and salvage: 1, 2
- D-gluconate degradation: 1, 4
- glucose degradation (oxidative): 1, 0
- D-glucuronate degradation I: 1, 0
- L-arginine biosynthesis II (acetyl cycle): 1, 3
- superpathway of ammonia assimilation (plants): 1, 2
- L-glutamate biosynthesis IV: 1, 6
- L-citrulline biosynthesis: 1, 25
- GABA shunt: 1, 10
- L-glutamate biosynthesis III: 1, 4
- superpathway of phospholipid biosynthesis I (bacteria): 1, 0
- Glycerolipid metabolism: 1, 2
- glycerol degradation I: 1, 4
- superpathway of glycerol degradation to 1,3-propanediol: 1, 4
- D-arabinose degradation I: 1, 0
- Glyoxylate and dicarboxylate metabolism: 1, 8
- flavin biosynthesis III (fungi): 1, 8
- ppGpp biosynthesis: 1, 8
- creatine biosynthesis: 1, 2
- histamine biosynthesis: 1, 10
- homoglutathione biosynthesis: 1, 1
- adenine and adenosine salvage III: 1, 2
- L-tryptophan degradation VI (via tryptamine): 1, 3
- TCA cycle IV (2-oxoglutarate decarboxylase): 1, 3
- Entner-Doudoroff shunt: 1, 3
- lactose degradation II: 1, 4
- superpathway of fucose and rhamnose degradation: 1, 0
- leukotriene biosynthesis: 1, 1
- echinatin biosynthesis: 1, 9
- vernolate biosynthesis III: 1, 2
- divinyl ether biosynthesis II: 1, 22
- superpathway of polyamine biosynthesis I: 1, 0
- amygdalin and prunasin degradation: 1, 2
- Fructose and mannose metabolism: 1, 6
- L-cysteine degradation III: 1, 2
- dimethyl sulfide biosynthesis from methionine: 1, 5
- S-methyl-L-methionine cycle: 1, 4
- pyruvate fermentation to propanoate I: 1, 2
- 3-phenylpropanoate and 3-(3-hydroxyphenyl)propanoate degradation to 2-hydroxypentadienoate: 1, 5
- L-methionine salvage from L-homocysteine: 1, 3
- myo-inositol degradation I: 1, 2
- creatinine degradation II: 1, 1
- aspartate superpathway: 1, 0
- xanthohumol biosynthesis: 1, 20
- aldoxime degradation: 1, 3
- trigonelline biosynthesis: 1, 0
- nitric oxide biosynthesis II (mammals): 1, 5
- oxalate degradation VI: 1, 3
- methylgallate degradation: 1, 4
- oxalate degradation II: 1, 5
- superpathway of coenzyme A biosynthesis III (mammals): 1, 9
- phenylethylamine degradation I: 1, 7
- L-phenylalanine degradation II (anaerobic): 1, 0
- Phenylalanine, tyrosine and tryptophan biosynthesis: 1, 6
- superpathway of pyridoxal 5'-phosphate biosynthesis and salvage: 1, 4
- putrescine degradation IV: 1, 3
- formaldehyde assimilation II (assimilatory RuMP Cycle): 1, 4
- atrazine degradation I (aerobic): 1, 1
- 3-methylthiopropanoate biosynthesis: 1, 2
- benzoyl-CoA degradation III (anaerobic): 1, 1
- 3-dehydroquinate biosynthesis II (archaea): 1, 2
- S-methyl-5'-thioadenosine degradation III: 1, 1
- mevalonate pathway II (archaea): 1, 2
- indolmycin biosynthesis: 1, 6
- jasmonoyl-amino acid conjugates biosynthesis I: 1, 15
- Cutin, suberine and wax biosynthesis: 1, 7
- Terpenoid backbone biosynthesis: 1, 3
- zerumbone biosynthesis: 1, 1
- stigma estolide biosynthesis: 1, 10
- palmitoleate biosynthesis I (from (5Z)-dodec-5-enoate): 1, 0
- esterified suberin biosynthesis: 1, 18
- cellulose degradation II (fungi): 1, 3
- Flavone and flavonol biosynthesis: 1, 2
- quercetin glucoside biosynthesis (Allium): 1, 2
- phaselate biosynthesis: 1, 23
- retinol biosynthesis: 1, 10
- superpathway of sulfide oxidation (Acidithiobacillus ferrooxidans): 1, 0
- urate conversion to allantoin II: 1, 1
- lupeol biosynthesis: 1, 2
- pyridoxal 5'-phosphate biosynthesis II: 1, 5
- D-galacturonate degradation III: 1, 0
- phloridzin biosynthesis: 1, 0
- nonaprenyl diphosphate biosynthesis II: 1, 6
- (Z)-phenylmethanethial S-oxide biosynthesis: 1, 7
- norspermidine biosynthesis: 1, 1
- spermidine biosynthesis II: 1, 1
- salicylate glucosides biosynthesis I: 1, 10
- salicylate glucosides biosynthesis III: 1, 10
- benzoyl-beta-D-glucopyranose biosynthesis: 1, 3
- salicylate glucosides biosynthesis II: 1, 3
- cholesterol biosynthesis (algae, late side-chain reductase): 1, 0
- cholesterol biosynthesis III (via desmosterol): 1, 0
- assimilatory sulfate reduction III: 1, 3
- 4-hydroxyindole-3-carbonyl nitrile biosynthesis: 1, 0
- cinnamate and 3-hydroxycinnamate degradation to 2-hydroxypentadienoate: 1, 5
- D-galactose degradation IV: 1, 12
- Triacylglycerol degradation: 1, 1
- spermine and spermidine degradation III: 1, 22
- solasodine glycosylation: 1, 4
- sulfoquinovosyl diacylglycerol biosynthesis: 1, 2
- staphyloxanthin biosynthesis: 1, 3
- jasmonoyl-L-isoleucine inactivation: 1, 11
- λ-carrageenan degradation: 1, 2
- homophytochelatin biosynthesis: 1, 3
- ethylene biosynthesis III (microbes): 1, 0
- 4-oxopentanoate degradation: 1, 0
- base-degraded thiamine salvage: 1, 2
- chrysoeriol biosynthesis: 1, 6
- glutathione degradation (DUG pathway-yeast): 1, 5
- sphingolipid biosynthesis (yeast): 1, 2
- superpathway of cholesterol degradation I (cholesterol oxidase): 1, 5
- Diterpenoid biosynthesis: 1, 20
- dTDP-D-olivose, dTDP-D-oliose and dTDP-D-mycarose biosynthesis: 1, 1
- dTDP-D-forosamine biosynthesis: 1, 0
- nicotine degradation I (pyridine pathway): 1, 0
- nicotine degradation II (pyrrolidine pathway): 1, 0
- NADPH repair (eukaryotes): 1, 2
- NADPH repair (prokaryotes): 1, 2
- 2-propylphenol degradation: 1, 2
- 2-isopropylphenol degradation: 1, 2
- (S)-propane-1,2-diol degradation: 1, 0
- UREA CYCLE: 1, 9
- 5-nitroanthranilate degradation: 1, 2
- hypusine biosynthesis: 1, 1
- daphnetin modification: 1, 2
- phenylethanol biosynthesis: 1, 1
- cocaine biosynthesis: 1, 7
- spinosyn A biosynthesis: 1, 2
- 4-hydroxy-2-nonenal detoxification: 1, 0
- Retinol metabolism: 1, 0
- botryococcenes and methylated squalene biosynthesis: 1, 0
- UDP-N-acetyl-D-galactosamine biosynthesis III: 1, 2
- quercetin triglucoside biosynthesis: 1, 0
- L-arginine degradation I (arginase pathway): 1, 5
- tunicamycin biosynthesis: 1, 0
- cannabinoid biosynthesis: 1, 0
- baicalein degradation (hydrogen peroxide detoxification): 1, 8
- L-methionine degradation II: 1, 5
- ternatin C3 biosynthesis: 1, 6
- 2-chloroacrylate degradation I: 1, 1
- UDP-N-acetyl-beta-L-fucosamine biosynthesis: 1, 1
- lincomycin A biosynthesis: 1, 0
- phosphatidate biosynthesis (yeast): 1, 2
- glycine betaine degradation I: 1, 2
- L-cysteine degradation II: 1, 0
- L-phenylalanine biosynthesis III (cytosolic, plants): 1, 3
- sulfoquinovose degradation I: 1, 3
- cyanidin dimalonylglucoside biosynthesis: 1, 1
- elloramycin biosynthesis: 1, 3
- caffeine degradation V (bacteria, via trimethylurate): 1, 0
- linuron degradation: 1, 2
- starch degradation III: 1, 0
- curcuminoid biosynthesis: 1, 14
- benzoyl-CoA degradation I (aerobic): 1, 1
- UDP-alpha-D-galacturonate biosynthesis II (from D-galacturonate): 1, 0
- L-lysine biosynthesis III: 1, 0
- monoterpene biosynthesis: 1, 2
- oleoresin monoterpene volatiles biosynthesis: 1, 2
- chlorophyll a biosynthesis II: 1, 5
- Polyketide sugar unit biosynthesis: 1, 3
- choline biosynthesis I: 1, 8
- pyruvate fermentation to ethanol II: 1, 0
- choline degradation IV: 1, 0
- beta-alanine biosynthesis I: 1, 0
- gibberellin biosynthesis IV (Gibberella fujikuroi): 1, 1
- L-asparagine degradation II: 1, 0
- p-cymene degradation: 1, 1
- arsenate detoxification I (glutaredoxin): 1, 1
- fluorene degradation I: 1, 0
- phylloquinol biosynthesis: 1, 5
- superpathway of nicotinate degradation: 1, 1
- pinobanksin biosynthesis: 1, 0
- phytol salvage pathway: 1, 2
- coenzyme B/coenzyme M regeneration I (methanophenazine-dependent): 1, 2
- L-lysine biosynthesis VI: 1, 6
- hesperitin glycoside biosynthesis: 1, 5
- UDP-D-apiose biosynthesis (from UDP-D-glucuronate): 1, 7
- Ascorbate and aldarate metabolism: 1, 5
- ponciretin biosynthesis: 1, 0
- anthocyanin biosynthesis (delphinidin 3-O-glucoside): 1, 0
- pyrimidine deoxyribonucleotide phosphorylation: 1, 2
- oleate beta-oxidation (isomerase-dependent, yeast): 1, 8
- lactucaxanthin biosynthesis: 1, 2
- abscisic acid degradation by glucosylation: 1, 6
- L-lysine degradation VI: 1, 0
- B series fagopyritols biosynthesis: 1, 1
- betaxanthin biosynthesis (via dopamine): 1, 0
- L-alanine fermentation to propanoate and acetate: 1, 4
- geosmin biosynthesis: 1, 5
- lipoate salvage II: 1, 1
- ophiobolin F biosynthesis: 1, 2
- succinate fermentation to butanoate: 1, 2
- ethiin metabolism: 1, 2
- superpathway of ubiquinol-6 biosynthesis (eukaryotic): 1, 0
- beta-alanine biosynthesis IV: 1, 22
- phenazine-1-carboxylate biosynthesis: 1, 4
- gossypol biosynthesis: 1, 4
- xylan biosynthesis: 1, 25
- geranyl acetate biosynthesis: 1, 6
- superpathway of menaquinol-9 biosynthesis: 1, 0
- menaquinol-9 biosynthesis: 1, 0
- superpathway of menaquinol-6 biosynthesis I: 1, 0
- menaquinol-6 biosynthesis: 1, 0
- ubiquinol-8 biosynthesis (eukaryotic): 1, 0
- ubiquinol-9 biosynthesis (eukaryotic): 1, 0
- ubiquinol-10 biosynthesis (eukaryotic): 1, 0
- ubiquinol-7 biosynthesis (eukaryotic): 1, 0
- (1'S,5'S)-averufin biosynthesis: 1, 2
- palmitate biosynthesis I (animals and fungi): 1, 0
- palmitoleate biosynthesis II (plants and bacteria): 1, 5
- sporopollenin precursors biosynthesis: 1, 7
- Biosynthesis of unsaturated fatty acids: 1, 0
- gamma-linolenate biosynthesis II (animals): 1, 27
- cardenolide biosynthesis: 1, 5
- 4-sulfocatechol degradation: 1, 3
- 2,4-dichlorophenoxyacetate degradation: 1, 1
- 4-chloro-2-methylphenoxyacetate degradation: 1, 1
- 3-chlorocatechol degradation I (ortho): 1, 4
- CMP-N-acetylneuraminate biosynthesis I (eukaryotes): 1, 3
- pyruvate fermentation to acetate VIII: 1, 0
- superpathway of L-serine and glycine biosynthesis I: 1, 2
- L-arabinose degradation I: 1, 0
- muropeptide degradation: 1, 2
- methylerythritol phosphate pathway II: 1, 2
- fructoselysine and psicoselysine degradation: 1, 1
- superpathway of bacteriochlorophyll a biosynthesis: 1, 11
- alpha-Linolenic acid metabolism: 1, 2
- glycine betaine biosynthesis III (plants): 1, 1
- superpathway of anthocyanin biosynthesis (from cyanidin and cyanidin 3-O-glucoside): 1, 0
- serotonin and melatonin biosynthesis: 1, 3
- stearate biosynthesis III (fungi): 1, 0
- L-tyrosine degradation III: 1, 2
- VTC2 cycle: 1, 4
- anandamide degradation: 1, 6
- bacillithiol biosynthesis: 1, 5
- indole-3-acetate biosynthesis III (bacteria): 1, 8
- thiamine diphosphate biosynthesis III (Staphylococcus): 1, 0
- thiazole biosynthesis III (eukaryotes): 1, 6
- methylsalicylate degradation: 1, 9
- creatinine degradation I: 1, 1
- formaldehyde assimilation I (serine pathway): 1, 3
- superpathway of hexitol degradation (bacteria): 1, 2
- spermidine biosynthesis I: 1, 16
- sucrose degradation II (sucrose synthase): 1, 9
- sulfite oxidation II: 1, 2
- sulfite oxidation IV: 1, 2
- thiamine diphosphate biosynthesis II (Bacillus): 1, 0
- thiamine salvage III: 1, 4
- thiamine salvage IV (yeast): 1, 2
- thiosulfate disproportionation IV (rhodanese): 1, 6
- L-threonine degradation V: 1, 2
- glycine biosynthesis IV: 1, 3
- heptaprenyl diphosphate biosynthesis: 1, 5
- nonaprenyl diphosphate biosynthesis I: 1, 2
- hexaprenyl diphosphate biosynthesis: 1, 2
- pentose phosphate pathway (non-oxidative branch): 1, 14
- chitin biosynthesis: 1, 1
- trehalose biosynthesis I: 1, 21
- glycogen biosynthesis III (from alpha-maltose 1-phosphate): 1, 37
- calystegine biosynthesis: 1, 13
- L-tryptophan degradation VIII (to tryptophol): 1, 6
- UDP-sugars interconversion: 1, 7
- UDP-beta-L-rhamnose biosynthesis: 1, 9
- UDP-alpha-D-galacturonate biosynthesis I (from UDP-D-glucuronate): 1, 11
- UDP-alpha-D-xylose biosynthesis: 1, 22
- pyrimidine nucleobases salvage I: 1, 15
- urea degradation II: 1, 3
- pyrimidine ribonucleosides salvage I: 1, 21
- vicianin bioactivation: 1, 5
- inosine 5'-phosphate degradation: 1, 0
- D-arabitol degradation: 1, 2